# Steroid degradation - Rhodococcus sp. 21391
KEGG pathway rhzq00984
Organism: Rhodococcus sp. 21391 (Prokaryotes > Bacteria > Actinomycetota > Rhodococcus)
Projected from a reference pathway through KEGG orthologs, so not all of it need apply to this organism.
Only part of this genome's gene assignments is listed here.
Class: Metabolism > Xenobiotics biodegradation and metabolism

## Reactions
* Androstenedione => Androsta-1,4-diene-3,17-dione. Androstenedione + Acceptor <=> Androsta-1,4-diene-3,17-dione + Reduced acceptor (R09884, EC 1.3.99.4). Catalysed by 3-oxosteroid 1-dehydrogenase: GO592_27030.
* 3-[(3aS,4S,5R,7aS)-5-Hydroxy-7a-methyl-1-oxooctahydro-1H-inden-4-yl]-3-oxopropanoyl-CoA => Acetyl-CoA + (3aS,4S,5R,7aS)-5-Hydroxy-7a-methyl-1-oxooctahydro-1H-indene-4-carboxyl-CoA. 3-[(3aS,4S,5R,7aS)-5-Hydroxy-7a-methyl-1-oxooctahydro-1H-inden-4-yl]-3-oxopropanoyl-CoA + CoA <=> (3aS,4S,5R,7aS)-5-Hydroxy-7a-methyl-1-oxooctahydro-1H-indene-4-carboxyl-CoA + Acetyl-CoA (R13479, EC 2.3.1.16). Catalysed by acetyl-CoA acyltransferase: GO592_00610, GO592_03035, GO592_15555, GO592_24290, GO592_29845.
* (3R)-2-(2-carboxyethyl)-3-methyl-6-oxocyclohex-1-ene-1-carboxyl-CoA => 9-Carboxy-6-methyl-3,7-dioxononanoyl-CoA. (3R)-2-(2-carboxyethyl)-3-methyl-6-oxocyclohex-1-ene-1-carboxyl-CoA + H2O <=> 9-Carboxy-6-methyl-3,7-dioxononanoyl-CoA (R13482, EC 4.1.-.-). Catalysed by COCHEA-CoA hydrolase alpha subunit: GO592_26305.
* 9-Carboxy-6-methyl-3,7-dioxononanoyl-CoA => Acetyl-CoA + 7-Carboxy-4-methyl-5-oxoheptanoyl-CoA. 9-Carboxy-6-methyl-3,7-dioxononanoyl-CoA + CoA <=> 7-Carboxy-4-methyl-5-oxoheptanoyl-CoA + Acetyl-CoA (R13483, EC 2.3.1.16). Catalysed by acetyl-CoA acyltransferase: GO592_00610, GO592_03035, GO592_15555, GO592_24290, GO592_29845.
* (2E)-7-Carboxy-4-methyl-5-oxohept-2-enoyl-CoA => 7-Carboxy-3-hydroxy-4-methyl-5-oxoheptanoyl-CoA. (2E)-7-Carboxy-4-methyl-5-oxohept-2-enoyl-CoA + H2O <=> 7-Carboxy-3-hydroxy-4-methyl-5-oxoheptanoyl-CoA (R13485, EC 4.2.1.-). Catalysed by enoyl-CoA hydratase: GO592_26610.
* 3,24-Dioxocholest-4-en-26-oyl-CoA => Propanoyl-CoA + 3-Oxochol-4-en-24-oyl-CoA. 3,24-Dioxocholest-4-en-26-oyl-CoA + CoA <=> 3-Oxochol-4-en-24-oyl-CoA + Propanoyl-CoA (R13467, EC 2.3.1.16). Catalysed by acetyl-CoA acyltransferase: GO592_00610, GO592_03035, GO592_15555, GO592_24290, GO592_29845.
* 3,22-Dioxochol-4-en-24-oyl-CoA => Acetyl-CoA + 3-Oxopregnene-20-carboxyl-CoA. 3,22-Dioxochol-4-en-24-oyl-CoA + CoA <=> 3-Oxopregnene-20-carboxyl-CoA + Acetyl-CoA (R13471, EC 2.3.1.16). Catalysed by acetyl-CoA acyltransferase: GO592_00610, GO592_03035, GO592_15555, GO592_24290, GO592_29845.
